Inositol phosphate metabolism in Bacteroides sp 1 1 30
Subsystem of AGORA2 Bacteroides sp 1 1 30, a genome-scale metabolic model of Bacteroides sp 1 1 30, version 2.01. It holds 5 reactions and 5 genes.

reaction | equation | compartment | EC | gene rule | PMID
MI1PI: Myo-inositol-1-phosphate isomerase | 1D-myo-inositol 1-phosphate(2-) ⇌ D-Glucose 6-phosphate | cytosol | 5.5.1.4 | 457387.3.peg.4082 | -
MI1PP: Myo-Inositol 1-Phosphatase | H2O + 1D-myo-inositol 1-phosphate(2-) → myo-inositol + phosphate | cytosol | 3.1.3.25 | 457387.3.peg.2402 | -
INS2D: inositol 2 dehydrogenase | myo-inositol + NAD+ → 2-Inosose + H+ + NADH | cytosol | 1.1.1.18 | (457387.3.peg.1084 and 457387.3.peg.1085) or 457387.3.peg.2640 | -
MI3PP: Myo-Inositol 3-Phosphatase | H2O + 1D-myo-inositol 3-phosphate(2-) → myo-inositol + phosphate | cytosol | 3.1.3.25 | 457387.3.peg.2402 | -
MI4PP: Myo-Inositol 4-Phosphatase | H2O + 1D-myo-inositol 4-phosphate(2-) → myo-inositol + phosphate | cytosol | 3.1.3.25 | 457387.3.peg.2402 | -